Arginine and proline metabolism in Streptococcus agalactiae BSU248
Subsystem of AGORA2 Streptococcus agalactiae BSU248, a genome-scale metabolic model of Streptococcus agalactiae BSU248, version 2.01. It holds 19 reactions and 28 genes.

reaction | equation | compartment | EC | gene rule | PMID
1P4H2CBXLAH: 1-Pyrroline-4-hydroxy-2-carboxylate aminohydrolase (decyclizing) | 1-Pyrroline-4-hydroxy-2-carboxylate + H2O + H+ <=> 2,5-Dioxopentanoate + Ammonium | cytosol | 3.5.4.22 | SAG0095_RS115615 | -
5DOAN: 5-deoxyadenosine nuclosidase | 5-Deoxyadenosine + H2O => 5-deoxyribose + Adenine | cytosol | - | - | -
ADMDC: Adenosylmethionine Decarboxylase | S-Adenosyl-L-methionine + H+ => S-Adenosylmethioninamine + CO2 | cytosol | 4.1.1.50 | - | -
ARGAMDTR: L-Arginine:glycine amidinotransferase | 4-Aminobutanoate + L-arginine <=> 4-Guanidinobutanoate + Ornithine | cytosol | - | fsa or SAG0095_RS112055 or SAG0095_RS113515 or SAG0095_RS112420 | -
ORNTA: ornithine transaminase | 2-Oxoglutarate + Ornithine => L-Glutamate 5-semialdehyde + L-glutamate | cytosol | 2.6.1.13 | - | -
G5SDr: Glutamate-5-semialdehyde dehydrogenase, reversible | L-Glutamate 5-phosphate + H+ + NADPH <=> L-Glutamate 5-semialdehyde + NADP+ + phosphate | cytosol | 1.2.1.41 | 1105279.3.1639.peg | -
GLU5K: glutamate 5-kinase | ATP + L-glutamate => ADP + L-Glutamate 5-phosphate | cytosol | 2.7.2.11 | 1105279.3.1640.peg | -
ARGDA: Arginine deiminase | L-arginine + H2O => L-citrulline + Ammonium | cytosol | 3.5.3.6 | (WP_000194840.1 or SAG0095_RS116265) or (SAG0095_RS116265 or WP_000194840.1) | -
CBMKr: Carbamate kinase | ATP + CO2 + Ammonium <=> ADP + Carbamoyl phosphate + 2 H+ | cytosol | 2.7.2.2 | SAG0095_RS116250 or arcC or SAG0095_RS116550 or WP_000237846.1 | -
ACOCT: N-acetylornithine carbamoyltransferase | N(2)-acetyl-L-ornithine + Carbamoyl phosphate => N-Acetyl-L-citrulline + phosphate | cytosol | 2.1.3.9 | tkt or WP_000141743.1 or SAG0095_RS113255 or QOR44_RS01285 or QOR44_RS01290 or SAG0095_RS112050 | -
CRTNIH: Creatinine iminohydrolase | creatinine + H2O + H+ <=> N-Methylhydantoin + Ammonium | cytosol | - | SAG0095_RS115605 | -
EHGLAT: L-Erythro-4-Hydroxyglutamate:2-Oxoglutarate Aminotransferase | 2-Oxoglutarate + erythro-4-hydroxy-L-glutamate(1-) => 4-hydroxy-2-oxoglutarate(2-) + L-glutamate | cytosol | 2.6.1.1 | QOR44_RS02875 or SAG0095_RS118165 | -
DDPGA: 2-dehydro-3-deoxy-phosphogluconate aldolase | 4-hydroxy-2-oxoglutarate(2-) <=> glyoxylate + Pyruvate | cytosol | 4.1.2.14 | (SAG0095_RS115840 and SAG0095_RS115840) or SAG0095_RS115840 | -
GGGABADr: gamma-glutamyl-gamma aminobutyric acid dehydrogenase | gamma-glutamyl-gamma-butyraldehyde + H2O + NADP+ <=> gamma-glutamyl-gamma aminobutyric acid + 2 H+ + NADPH | cytosol | 1.2.1.- | WP_000542450.1 or SAG0095_RS111390 | -
GGGABARr: Gamma-glutamyl-gamma aminobutyric acid dehydrogenase, NAD | gamma-glutamyl-gamma-butyraldehyde + H2O + NAD+ <=> gamma-glutamyl-gamma aminobutyric acid + 2 H+ + NADH | cytosol | 1.2.1.- | SAG0095_RS111390 or WP_000542450.1 | -
MTAN: methylthioadenosine nucleosidase | 5-Methylthioadenosine + H2O => 5-Methylthio-D-ribose + Adenine | cytosol | 3.2.2.16 | SAG0095_RS120400 and SAG0095_RS120400 | -
P5CRyr: L-ProlineNADP+ 5-oxidoreductase | NADP+ + L-proline <=> 1-Pyrroline-5-carboxylate + 2 H+ + NADPH | cytosol | 1.5.1.2 | WP_001865901.1 or SAG0095_RS114325 | -
PRO1x: L-ProlineNAD+ 5-Oxidoreductase | NAD+ + L-proline => 1-Pyrroline-5-carboxylate + 2 H+ + NADH | cytosol | 1.5.1.2, 1.5.99.8 | SAG0095_RS114325 or WP_001865901.1 | -
SADH: Succinylarginine dihydrolase | 2 H2O + 2 H+ + N2-Succinyl-L-arginine => CO2 + 2 Ammonium + N2-Succinyl-L-ornithine | cytosol | 2.6.1.69 | SAG0095_RS116265 or WP_000194840.1 | -